One subsystem of Path2Models BMID000000141531, a genome-scale metabolic model of Methylotenera sp. (strain 301): 18 reactions and 30 genes.
The model assigns no subsystems; reactions are grouped by the KEGG pathway of their KEGG reaction, so a group may be only a fragment of its pathway. Arrows are two-way because the pipeline did not curate directions.

- D-fructofuranose 1,6-bisphosphate(4-) <-> D-glyceraldehyde 3-phosphate + glycerone phosphate in the intracellular. D-fructose-1,6-bisphosphate D-glyceraldehyde-3-phosphate-lyase (glycerone-phosphate-forming) (EC 4.1.2.13), encoded by M301_2164 or MetaCyc_GHRP_2210_MONOMER.
- H(+) + NADH(2-) + 3-phosphonato-D-glyceroyl phosphate(4-) <-> D-glyceraldehyde 3-phosphate + NAD(+) + phosphate in the intracellular. D-glyceraldehyde-3-phosphate:NAD+ oxidoreductase (phosphorylating) (EC 1.2.1.12, 1.2.1.13, 1.2.1.59), encoded by M301_2399 or MetaCyc_GHRP_2450_MONOMER.
- glycerone phosphate <-> D-glyceraldehyde 3-phosphate in the intracellular. D-glyceraldehyde-3-phosphate aldose-ketose-isomerase (EC 5.3.1.1), encoded by M301_1033 or M301_1803 or M301_2165 or MetaCyc_GHRP_1065_MONOMER or MetaCyc_GHRP_1847_MONOMER or MetaCyc_GHRP_2211_MONOMER.
- sedoheptulose 7-phosphate(2-) + D-glyceraldehyde 3-phosphate <-> D-xylulose 5-phosphate(2-) + D-ribose 5-phosphate in the intracellular. Sedoheptulose-7-phosphate:D-glyceraldehyde-3-phosphate glycolaldehyde transferase (EC 2.2.1.1), encoded by M301_2400 or MetaCyc_GHRP_2451_MONOMER.
- D-ribulose 5-phosphate(2-) <-> D-ribose 5-phosphate in the intracellular. D-ribose-5-phosphate aldose-ketose-isomerase (EC 5.3.1.20, 5.3.1.6), encoded by M301_0182 or M301_1566 or MetaCyc_GHRP_196_MONOMER or MetaCyc_GHRP_1607_MONOMER.
- D-xylulose 5-phosphate(2-) <-> D-ribulose 5-phosphate(2-) in the intracellular. D-Ribulose-5-phosphate 3-epimerase (EC 5.1.3.1), encoded by M301_2582 or MetaCyc_GHRP_2635_MONOMER.
- D-xylulose 5-phosphate(2-) + D-erythrose 4-phosphate(2-) <-> D-glyceraldehyde 3-phosphate + beta-D-fructofuranose 6-phosphate(2-) in the intracellular. D-Fructose 6-phosphate:D-glyceraldehyde-3-phosphate glycolaldehyde transferase (EC 2.2.1.1), encoded by M301_2400 or MetaCyc_GHRP_2451_MONOMER.
- H(+) + 3-phosphonato-D-glyceroyl phosphate(4-) + NADPH <-> NADP(+) + D-glyceraldehyde 3-phosphate + phosphate in the intracellular. D-glyceraldehyde-3-phosphate:NADP+ oxidoreductase (phosphorylating) (EC 1.2.1.13, 1.2.1.59), encoded by M301_2399 or MetaCyc_GHRP_2450_MONOMER.
- CO(2) + pyruvate + NADPH <-> NADP(+) + (S)-malate in the intracellular. (S)-Malate:NADP+ oxidoreductase(oxaloacetate-decarboxylating) (EC 1.1.1.38, 1.1.1.39, 1.1.1.40, 4.1.1.3), encoded by M301_0693 or MetaCyc_GHRP_719_MONOMER.
- NAD(+) + (S)-malate <-> NADH(2-) + CO(2) + pyruvate in the intracellular. (S)-malate:NAD+ oxidoreductase (decarboxylating) (EC 1.1.1.38, 1.1.1.39, 1.1.1.40, 4.1.1.3), encoded by M301_0693 or MetaCyc_GHRP_719_MONOMER.
- H(+) + oxaloacetate + phosphate <-> CO(2) + H2O + phosphoenolpyruvate in the intracellular. phosphate:oxaloacetate carboxy-lyase (adding phosphate;phosphoenolpyruvate-forming) (EC 4.1.1.31), encoded by M301_0032.
- CO(2) + ADP + phosphoenolpyruvate <-> ATP + oxaloacetate in the intracellular. ATP:oxaloacetate carboxy-lyase (transphosphorylating;phosphoenolpyruvate-forming) (EC 4.1.1.49), encoded by M301_0032.
- oxaloacetate + L-glutamate <-> 2-oxoglutarate + L-aspartate(1-) in the intracellular. L-Aspartate:2-oxoglutarate aminotransferase (EC 2.6.1.1), encoded by M301_1439 or M301_1098 or MetaCyc_GHRP_1476_MONOMER.
- pyruvate + L-glutamate <-> 2-oxoglutarate + L-alanine zwitterion in the intracellular. L-Alanine:2-oxoglutarate aminotransferase (EC 2.6.1.2), encoded by M301_1098 or M301_1439.
- H(+) + NADH(2-) + oxaloacetate <-> NAD(+) + (S)-malate in the intracellular. (S)-malate:NAD+ oxidoreductase (EC 1.1.1.299, 1.1.1.37, 1.1.1.38), encoded by MetaCyc_GHRP_1300_MONOMER.
- H2O + D-fructofuranose 1,6-bisphosphate(4-) <-> beta-D-fructofuranose 6-phosphate(2-) + phosphate in the intracellular. D-Fructose-1,6-bisphosphate 1-phosphohydrolase (EC 3.1.3.11), encoded by M301_1123 or MetaCyc_GHRP_1155_MONOMER or MetaCyc_GHRP_2212_MONOMER.
- D-erythrose 4-phosphate(2-) + glycerone phosphate <-> sedoheptulose 1,7-bisphosphate(4-) in the intracellular. Sedoheptulose 1,7-bisphosphate D-glyceraldehyde-3-phosphate-lyase (EC 4.1.2.-, 4.1.2.13), encoded by M301_2164.
- 3-phosphonato-D-glyceroyl phosphate(4-) + ADP <-> 3-phospho-D-glycerate + ATP in the intracellular. ATP:3-phospho-D-glycerate 1-phosphotransferase (EC 2.7.2.3), encoded by M301_2397 or MetaCyc_GHRP_2448_MONOMER.

Genes: M301_2164, MetaCyc_GHRP_2210_MONOMER, M301_2399, MetaCyc_GHRP_2450_MONOMER, M301_1033, M301_1803, M301_2165, MetaCyc_GHRP_1065_MONOMER, MetaCyc_GHRP_1847_MONOMER, MetaCyc_GHRP_2211_MONOMER, M301_1123, MetaCyc_GHRP_1155_MONOMER, MetaCyc_GHRP_2212_MONOMER, M301_2397, MetaCyc_GHRP_2448_MONOMER, M301_2400, MetaCyc_GHRP_2451_MONOMER, M301_0182, M301_1566, MetaCyc_GHRP_196_MONOMER, MetaCyc_GHRP_1607_MONOMER, M301_2582, MetaCyc_GHRP_2635_MONOMER, M301_1439, M301_1098, MetaCyc_GHRP_1476_MONOMER, M301_0032, M301_0693, MetaCyc_GHRP_719_MONOMER, MetaCyc_GHRP_1300_MONOMER

Subsystem: Carbon fixation in photosynthetic organisms